One subsystem of AGORA2 Enterococcus faecalis ERV93, a genome-scale metabolic model of Enterococcus faecalis ERV93, version 2.01: 25 reactions and 13 genes.

1. Chorismate pyruvate lyase, EC 4.1.3.40
   chorismate -> 4-hydroxybenzoate + Pyruvate  (cytosol)

2. Hydroxybenzoate octaprenyltransferase, EC 2.5.1.39
   4-hydroxybenzoate + all-trans-Octaprenyl diphosphate -> 3-Octaprenyl-4-hydroxybenzoate + Diphosphate  (cytosol)

3. Octaprenyl-hydroxybenzoate decarboxylase, EC 4.1.1.-
   3-Octaprenyl-4-hydroxybenzoate + proton -> 2-Octaprenylphenol + Carbon dioxide  (cytosol)
   Genes: WP_002355939.1

4. 2-Octaprenylphenol hydroxylase (anaerobic)
   2-Octaprenylphenol + 2 ATP + 3 Water + Nicotinamide adenine dinucleotide -> 2-Octaprenyl-6-hydroxyphenol + 2 ADP + 3 proton + Nicotinamide adenine dinucleotide - reduced + 2 hydrogenphosphate  (cytosol)

5. 2-octaprenyl-6-hydroxyphenol methylase, EC 2.1.1.222, 2.1.1.64
   2-Octaprenyl-6-hydroxyphenol + S-Adenosyl-L-methionine -> 2-Octaprenyl-6-methoxyphenol + S-Adenosyl-L-homocysteine + proton  (cytosol)

6. 2-octaprenyl-6-methoxyphenol hydroxylase (anaerobic), EC 1.14.13.-
   2-Octaprenyl-6-methoxyphenol + 2 ATP + 3 Water + Nicotinamide adenine dinucleotide -> 2-Octaprenyl-6-methoxy-1,4-benzoquinol + 2 ADP + 3 proton + Nicotinamide adenine dinucleotide - reduced + 2 hydrogenphosphate  (cytosol)

7. 2-Octaprenyl-6-methoxy-benzoquinol methylase, EC 2.1.1.201
   2-Octaprenyl-6-methoxy-1,4-benzoquinol + S-Adenosyl-L-methionine -> 2-Octaprenyl-3-methyl-6-methoxy- 1,4-benzoquinol + S-Adenosyl-L-homocysteine + proton  (cytosol)

8. 2-Octaprenyl-3-methyl-6-methoxy-1,4-benzoquinol hydroxylase (anaerobic), EC 1.14.13.-
   2-Octaprenyl-3-methyl-6-methoxy- 1,4-benzoquinol + 2 ATP + 3 Water + Nicotinamide adenine dinucleotide -> 2-Octaprenyl-3-methyl-5-hydroxy-6-methoxy-1,4-benzoquinol + 2 ADP + 3 proton + Nicotinamide adenine dinucleotide - reduced + 2 hydrogenphosphate  (cytosol)

9. 3-Dimethylubiquinonol 3-methyltransferase, EC 2.1.1.64
   2-Octaprenyl-3-methyl-5-hydroxy-6-methoxy-1,4-benzoquinol + S-Adenosyl-L-methionine -> S-Adenosyl-L-homocysteine + proton + Ubiquinol-8  (cytosol)

10. S-adenosylmethione,2-demthylmenaquinone methyltransferase (menaquinone 7)
   S-Adenosyl-L-homocysteine + Menaquinol 7 + Nicotinamide adenine dinucleotide phosphate -> 2-Demethylmenaquinone 7 + S-Adenosyl-L-methionine + Nicotinamide adenine dinucleotide phosphate - reduced  (cytosol)

11. 1,4-dihydroxy-2-naphthoate polyprenyltransferase, EC 2.5.1.74
   2-Demethylmenaquinone 7 + Carbon dioxide + Nicotinamide adenine dinucleotide - reduced + Diphosphate -> 1,4-Dihydroxy-2-naphthoate + all-trans-Heptaprenyl diphosphate + Nicotinamide adenine dinucleotide  (cytosol)

12. 1,4-dihydroxy-2-naphthoate octaprenyltransferase (EC 2.5.1.74)
   1,4-Dihydroxy-2-naphthoate + Phytyl diphosphate <-> Carbon dioxide + Demethylphylloquinone + proton + Diphosphate  (cytosol)
   Genes: WP_002360016.1

13. 1,4-dihydroxy-2-naphthoate octaprenyltransferase
   1,4-Dihydroxy-2-naphthoate + all-trans-Octaprenyl diphosphate -> 2-Demethylmenaquinone 8 + Carbon dioxide + proton + Diphosphate  (cytosol)
   Genes: 1134800.3.843.peg or 1134800.3.2163.peg

14. S-adenosylmethione:2-demthylmenaquinone methyltransferase (menaquinone 8)
   2-Demethylmenaquinone 8 + S-Adenosyl-L-methionine <-> S-Adenosyl-L-homocysteine + proton + Menaquinone 8  (cytosol)

15. 1,4-dihydroxy-2-naphthoate octaprenyltransferase, EC 2.5.1.74
   1,4-Dihydroxy-2-naphthoate + proton + all-trans-Octaprenyl diphosphate -> 2-Demethylmenaquinol 8 + Carbon dioxide + Diphosphate  (cytosol)
   Genes: WP_002360016.1

16. S-adenosylmethione:2-demthylmenaquinole methyltransferase (menaquinone 8), EC 2.1.1.163
   2-Demethylmenaquinol 8 + S-Adenosyl-L-methionine -> S-Adenosyl-L-homocysteine + proton + Menaquinol 8  (cytosol)

17. 2 succinyl 6 hydroxy 2 4 cyclohexadiene 1 carboxylate synthase, EC 4.2.99.20, 2.2.1.9
   2-Oxoglutarate + proton + Isochorismate <-> 2-Succinyl-6-hydroxy-2,4-cyclohexadiene-1-carboxylate + Carbon dioxide + Pyruvate  (cytosol)

18. O-succinylbenzoate-CoA synthase, EC 4.2.1.-
   2-Succinyl-6-hydroxy-2,4-cyclohexadiene-1-carboxylate -> Water + o-Succinylbenzoate  (cytosol)
   Genes: 1134800.3.21.peg or 1134800.3.2603.peg

19. o-succinylbenzoate-CoA ligase, EC 6.2.1.26
   ATP + Coenzyme A + o-Succinylbenzoate -> AMP + Diphosphate + O-Succinylbenzoyl-CoA  (cytosol)
   Genes: 1134800.3.2607.peg

20. 1,4-dihydroxy-2-naphthoyl-CoA synthase
   proton + O-Succinylbenzoyl-CoA -> 1,4-Dihydroxy-2-naphthoyl-CoA + Water  (cytosol)
   Genes: HMPREF1343_RS17355

21. 1,4-dihydroxy-2-naphthoyl-CoA hydrolase
   1,4-Dihydroxy-2-naphthoyl-CoA + Water -> Coenzyme A + 1,4-Dihydroxy-2-naphthoate + proton  (cytosol)
   Genes: 1134800.3.2609.peg

22. naphthoate synthase, EC 4.1.3.36
   O-Succinylbenzoyl-CoA -> Coenzyme A + 1,4-Dihydroxy-2-naphthoate  (cytosol)
   Genes: 1134800.3.2608.peg

23. isochorismate synthase, EC 5.4.99.6
   chorismate <-> Isochorismate  (cytosol)
   Genes: 1134800.3.2606.peg

24. 2-succinyl-5-enolpyruvyl-6-hydroxy-3-cyclohexene-1-carboxylic-acid synthase, EC 2.2.1.9
   2-Oxoglutarate + proton + Isochorismate -> 2-Succinyl-5-enolpyruvyl-6-hydroxy-3-cyclohexene-1-carboxylate + Carbon dioxide  (cytosol)
   Genes: 1134800.3.2605.peg

25. 2-succinyl-6-hydroxy-2,4-cyclohexadiene-1-carboxylate synthase, EC 4.2.99.20
   2-Succinyl-5-enolpyruvyl-6-hydroxy-3-cyclohexene-1-carboxylate -> 2-Succinyl-6-hydroxy-2,4-cyclohexadiene-1-carboxylate + Pyruvate  (cytosol)
   Genes: 1134800.3.2604.peg

Genes: WP_002360016.1, 1134800.3.843.peg, 1134800.3.2163.peg, HMPREF1343_RS17355, 1134800.3.2606.peg, 1134800.3.2609.peg, 1134800.3.2608.peg, WP_002355939.1, 1134800.3.2605.peg, 1134800.3.2604.peg, 1134800.3.2607.peg, 1134800.3.21.peg, 1134800.3.2603.peg

Subsystem: Ubiquinone and other terpenoid-quinone biosynthesis